A KEGG organism pathway
Organism: Clostridium botulinum Ba4 (Prokaryotes > Bacteria > Clostridia > Clostridium)
Derived from the reference map by orthology, which does not show that the pathway is active here.

## Reactions
L-Aspartate => L-Asparagine. ATP + L-Aspartate + Ammonia <=> AMP + Diphosphate + L-Asparagine (R00483, EC 6.3.1.1). Catalysed by aspartate--ammonia ligase: asnA (CLJ_B1606).
L-Asparagine => L-Aspartate. L-Asparagine + H2O <=> L-Aspartate + Ammonia (R00485, EC 3.5.1.1). Catalysed by L-asparaginase: ansA (CLJ_B2747).
Glycine <=> L-Serine. 5,10-Methylenetetrahydrofolate + Glycine + H2O <=> Tetrahydrofolate + L-Serine (R00945, EC 2.1.2.1). Catalysed by glycine hydroxymethyltransferase: glyA (CLJ_B2825).

This pathway is Cyanoamino acid metabolism - Clostridium botulinum Ba4.
KEGG pathway cbi00460
Class: Metabolism > Metabolism of other amino acids
